Fatty acid metabolism - Vibrio crassostreae
KEGG pathway vcra01212
Organism: Vibrio crassostreae (Prokaryotes > Bacteria > other Gammaproteobacteria > Vibrio)
Derived from the reference map by orthology, which does not show that the pathway is active here.
Class: Pathway map

Fatty acid biosynthesis, elongation (module M00083, complete in this genome)
Step 1: Acetyl-[acyl-carrier protein] + Malonyl-[acyl-carrier protein] => Acetoacetyl-[acp]. Acetyl-[acyl-carrier protein] + Malonyl-[acyl-carrier protein] <=> Acetoacetyl-[acp] + CO2 + Acyl-carrier protein (R04355, EC 2.3.1.179, 2.3.1.41). Catalysed by 3-oxoacyl-[acyl-carrier-protein] synthase I: IS519_06400, fabB (IS519_15225); 3-oxoacyl-[acyl-carrier-protein] synthase II: IS519_06415, fabF (IS519_15805).
Step 2: Acetoacetyl-[acp] => (3R)-3-Hydroxybutanoyl-[acyl-carrier protein]. (3R)-3-Hydroxybutanoyl-[acyl-carrier protein] + NADP+ <=> Acetoacetyl-[acp] + NADPH + H+ (R04533, EC 1.1.1.100). Catalysed by 3-oxoacyl-[acyl-carrier protein] reductase: IS519_00795, fabG (IS519_06410), fabG (IS519_15795).
Step 3: (3R)-3-Hydroxybutanoyl-[acyl-carrier protein] => But-2-enoyl-[acyl-carrier protein]. (3R)-3-Hydroxybutanoyl-[acyl-carrier protein] <=> But-2-enoyl-[acyl-carrier protein] + H2O (R04428, EC 4.2.1.59). Catalysed by 3-hydroxyacyl-[acyl-carrier protein] dehydratase / trans-2-decenoyl-[acyl-carrier protein] isomerase: fabA (IS519_01620); 3-hydroxyacyl-[acyl-carrier-protein] dehydratase: fabZ (IS519_14520).
Step 4: But-2-enoyl-[acyl-carrier protein] => Butyryl-[acp]. Butyryl-[acp] + NAD+ <=> But-2-enoyl-[acyl-carrier protein] + NADH + H+ (R04429, EC 1.3.1.9). Catalysed by enoyl-[acyl-carrier protein] reductase / trans-2-enoyl-CoA reductase (NAD+): IS519_04080, IS519_21260.
Step 5: Butyryl-[acp] + Malonyl-[acyl-carrier protein] => 3-Oxohexanoyl-[acp]. Butyryl-[acp] + Malonyl-[acyl-carrier protein] <=> 3-Oxohexanoyl-[acp] + CO2 + Acyl-carrier protein (R04952, EC 2.3.1.179, 2.3.1.41). Catalysed by 3-oxoacyl-[acyl-carrier-protein] synthase I: IS519_06400, fabB; 3-oxoacyl-[acyl-carrier-protein] synthase II: IS519_06415, fabF.
Step 6: 3-Oxohexanoyl-[acp] => (3R)-3-Hydroxyhexanoyl-[acyl-carrier protein]. (3R)-3-Hydroxyhexanoyl-[acyl-carrier protein] + NADP+ <=> 3-Oxohexanoyl-[acp] + NADPH + H+ (R04953, EC 1.1.1.100). Catalysed by 3-oxoacyl-[acyl-carrier protein] reductase: IS519_00795, fabG.
Step 7: (3R)-3-Hydroxyhexanoyl-[acyl-carrier protein] => trans-Hex-2-enoyl-[acp]. (3R)-3-Hydroxyhexanoyl-[acyl-carrier protein] <=> trans-Hex-2-enoyl-[acp] + H2O (R04954, EC 4.2.1.59). Catalysed by 3-hydroxyacyl-[acyl-carrier protein] dehydratase / trans-2-decenoyl-[acyl-carrier protein] isomerase: fabA; 3-hydroxyacyl-[acyl-carrier-protein] dehydratase: fabZ.
Step 8: trans-Hex-2-enoyl-[acp] => Hexanoyl-[acp]. Hexanoyl-[acp] + NAD+ <=> trans-Hex-2-enoyl-[acp] + NADH + H+ (R04955, EC 1.3.1.9). Catalysed by enoyl-[acyl-carrier protein] reductase / trans-2-enoyl-CoA reductase (NAD+): IS519_04080, IS519_21260.
Step 9: Hexanoyl-[acp] + Malonyl-[acyl-carrier protein] => 3-Oxooctanoyl-[acp]. Hexanoyl-[acp] + Malonyl-[acyl-carrier protein] <=> 3-Oxooctanoyl-[acp] + CO2 + Acyl-carrier protein (R04957, EC 2.3.1.179, 2.3.1.41). Catalysed by 3-oxoacyl-[acyl-carrier-protein] synthase I: IS519_06400, fabB; 3-oxoacyl-[acyl-carrier-protein] synthase II: IS519_06415, fabF.
Step 10: 3-Oxooctanoyl-[acp] => (3R)-3-Hydroxyoctanoyl-[acyl-carrier protein]. (3R)-3-Hydroxyoctanoyl-[acyl-carrier protein] + NADP+ <=> 3-Oxooctanoyl-[acp] + NADPH + H+ (R04536, EC 1.1.1.100). Catalysed by 3-oxoacyl-[acyl-carrier protein] reductase: IS519_00795, fabG.
Step 11: (3R)-3-Hydroxyoctanoyl-[acyl-carrier protein] => trans-Oct-2-enoyl-[acp]. (3R)-3-Hydroxyoctanoyl-[acyl-carrier protein] <=> trans-Oct-2-enoyl-[acp] + H2O (R04537, EC 4.2.1.59). Catalysed by 3-hydroxyacyl-[acyl-carrier protein] dehydratase / trans-2-decenoyl-[acyl-carrier protein] isomerase: fabA; 3-hydroxyacyl-[acyl-carrier-protein] dehydratase: fabZ.
Step 12: trans-Oct-2-enoyl-[acp] => Octanoyl-[acp]. Octanoyl-[acp] + NAD+ <=> trans-Oct-2-enoyl-[acp] + NADH + H+ (R04958, EC 1.3.1.9). Catalysed by enoyl-[acyl-carrier protein] reductase / trans-2-enoyl-CoA reductase (NAD+): IS519_04080, IS519_21260.
Step 13: Octanoyl-[acp] + Malonyl-[acyl-carrier protein] => 3-Oxodecanoyl-[acp]. Octanoyl-[acp] + Malonyl-[acyl-carrier protein] <=> 3-Oxodecanoyl-[acp] + CO2 + Acyl-carrier protein (R04960, EC 2.3.1.179, 2.3.1.41). Catalysed by 3-oxoacyl-[acyl-carrier-protein] synthase I: IS519_06400, fabB; 3-oxoacyl-[acyl-carrier-protein] synthase II: IS519_06415, fabF.
Step 14: 3-Oxodecanoyl-[acp] => (3R)-3-Hydroxydecanoyl-[acyl-carrier protein]. (3R)-3-Hydroxydecanoyl-[acyl-carrier protein] + NADP+ <=> 3-Oxodecanoyl-[acp] + NADPH (R04534, EC 1.1.1.100). Catalysed by 3-oxoacyl-[acyl-carrier protein] reductase: IS519_00795, fabG.
Step 15: (3R)-3-Hydroxydecanoyl-[acyl-carrier protein] => trans-Dec-2-enoyl-[acp]. (3R)-3-Hydroxydecanoyl-[acyl-carrier protein] <=> trans-Dec-2-enoyl-[acp] + H2O (R04535, EC 4.2.1.59). Catalysed by 3-hydroxyacyl-[acyl-carrier protein] dehydratase / trans-2-decenoyl-[acyl-carrier protein] isomerase: fabA; 3-hydroxyacyl-[acyl-carrier-protein] dehydratase: fabZ.
Step 16: trans-Dec-2-enoyl-[acp] => Decanoyl-[acp]. Decanoyl-[acp] + NAD+ <=> trans-Dec-2-enoyl-[acp] + NADH + H+ (R04961, EC 1.3.1.9). Catalysed by enoyl-[acyl-carrier protein] reductase / trans-2-enoyl-CoA reductase (NAD+): IS519_04080, IS519_21260.
Step 17: Decanoyl-[acp] + Malonyl-[acyl-carrier protein] => 3-Oxododecanoyl-[acp]. Decanoyl-[acp] + Malonyl-[acyl-carrier protein] <=> 3-Oxododecanoyl-[acp] + CO2 + Acyl-carrier protein (R04963, EC 2.3.1.179, 2.3.1.41). Catalysed by 3-oxoacyl-[acyl-carrier-protein] synthase I: IS519_06400, fabB; 3-oxoacyl-[acyl-carrier-protein] synthase II: IS519_06415, fabF.
Step 18: 3-Oxododecanoyl-[acp] => (3R)-3-Hydroxydodecanoyl-[acyl-carrier protein]. (3R)-3-Hydroxydodecanoyl-[acyl-carrier protein] + NADP+ <=> 3-Oxododecanoyl-[acp] + NADPH + H+ (R04964, EC 1.1.1.100). Catalysed by 3-oxoacyl-[acyl-carrier protein] reductase: IS519_00795, fabG.
Step 19: (3R)-3-Hydroxydodecanoyl-[acyl-carrier protein] => trans-Dodec-2-enoyl-[acp]. (3R)-3-Hydroxydodecanoyl-[acyl-carrier protein] <=> trans-Dodec-2-enoyl-[acp] + H2O (R04965, EC 4.2.1.59). Catalysed by 3-hydroxyacyl-[acyl-carrier protein] dehydratase / trans-2-decenoyl-[acyl-carrier protein] isomerase: fabA; 3-hydroxyacyl-[acyl-carrier-protein] dehydratase: fabZ.
Step 20: trans-Dodec-2-enoyl-[acp] => Dodecanoyl-[acyl-carrier protein]. Dodecanoyl-[acyl-carrier protein] + NAD+ <=> trans-Dodec-2-enoyl-[acp] + NADH + H+ (R04724, EC 1.3.1.9). Catalysed by enoyl-[acyl-carrier protein] reductase / trans-2-enoyl-CoA reductase (NAD+): IS519_04080, IS519_21260.
Step 21: Dodecanoyl-[acyl-carrier protein] + Malonyl-[acyl-carrier protein] => 3-Oxotetradecanoyl-[acp]. Dodecanoyl-[acyl-carrier protein] + Malonyl-[acyl-carrier protein] <=> 3-Oxotetradecanoyl-[acp] + CO2 + Acyl-carrier protein (R04726, EC 2.3.1.179, 2.3.1.41). Catalysed by 3-oxoacyl-[acyl-carrier-protein] synthase I: IS519_06400, fabB; 3-oxoacyl-[acyl-carrier-protein] synthase II: IS519_06415, fabF.
Step 22: 3-Oxotetradecanoyl-[acp] => (3R)-3-Hydroxytetradecanoyl-[acyl-carrier protein]. (3R)-3-Hydroxytetradecanoyl-[acyl-carrier protein] + NADP+ <=> 3-Oxotetradecanoyl-[acp] + NADPH + H+ (R04566, EC 1.1.1.100). Catalysed by 3-oxoacyl-[acyl-carrier protein] reductase: IS519_00795, fabG.
Step 23: (3R)-3-Hydroxytetradecanoyl-[acyl-carrier protein] => trans-Tetradec-2-enoyl-[acp]. (3R)-3-Hydroxytetradecanoyl-[acyl-carrier protein] <=> trans-Tetradec-2-enoyl-[acp] + H2O (R04568, EC 4.2.1.59). Catalysed by 3-hydroxyacyl-[acyl-carrier protein] dehydratase / trans-2-decenoyl-[acyl-carrier protein] isomerase: fabA; 3-hydroxyacyl-[acyl-carrier-protein] dehydratase: fabZ.
Step 24: trans-Tetradec-2-enoyl-[acp] => Tetradecanoyl-[acp]. Tetradecanoyl-[acp] + NAD+ <=> trans-Tetradec-2-enoyl-[acp] + NADH + H+ (R04966, EC 1.3.1.9). Catalysed by enoyl-[acyl-carrier protein] reductase / trans-2-enoyl-CoA reductase (NAD+): IS519_04080, IS519_21260.
Step 25: Tetradecanoyl-[acp] + Malonyl-[acyl-carrier protein] => 3-Oxohexadecanoyl-[acp]. Tetradecanoyl-[acp] + Malonyl-[acyl-carrier protein] <=> 3-Oxohexadecanoyl-[acp] + CO2 + Acyl-carrier protein (R04968, EC 2.3.1.179, 2.3.1.41). Catalysed by 3-oxoacyl-[acyl-carrier-protein] synthase I: IS519_06400, fabB; 3-oxoacyl-[acyl-carrier-protein] synthase II: IS519_06415, fabF.
Step 26: 3-Oxohexadecanoyl-[acp] => (3R)-3-Hydroxypalmitoyl-[acyl-carrier protein]. (3R)-3-Hydroxypalmitoyl-[acyl-carrier protein] + NADP+ <=> 3-Oxohexadecanoyl-[acp] + NADPH + H+ (R04543, EC 1.1.1.100). Catalysed by 3-oxoacyl-[acyl-carrier protein] reductase: IS519_00795, fabG.
Step 27: (3R)-3-Hydroxypalmitoyl-[acyl-carrier protein] => trans-Hexadec-2-enoyl-[acp]. (3R)-3-Hydroxypalmitoyl-[acyl-carrier protein] <=> trans-Hexadec-2-enoyl-[acp] + H2O (R04544, EC 4.2.1.59). Catalysed by 3-hydroxyacyl-[acyl-carrier protein] dehydratase / trans-2-decenoyl-[acyl-carrier protein] isomerase: fabA; 3-hydroxyacyl-[acyl-carrier-protein] dehydratase: fabZ.
Step 28: trans-Hexadec-2-enoyl-[acp] => Hexadecanoyl-[acp]. Hexadecanoyl-[acp] + NAD+ <=> trans-Hexadec-2-enoyl-[acp] + NADH + H+ (R04969, EC 1.3.1.9). Catalysed by enoyl-[acyl-carrier protein] reductase / trans-2-enoyl-CoA reductase (NAD+): IS519_04080, IS519_21260.

beta-Oxidation (module M00087, complete in this genome)
Step 1: Palmitoyl-CoA => trans-Hexadec-2-enoyl-CoA. Palmitoyl-CoA + FAD <=> trans-Hexadec-2-enoyl-CoA + FADH2 (R01279, EC 1.3.99.-). Catalysed by acyl-CoA dehydrogenase: IS519_04085, fadE (IS519_14605).
Step 2: trans-Hexadec-2-enoyl-CoA <=> (S)-3-Hydroxyhexadecanoyl-CoA. (S)-3-Hydroxyhexadecanoyl-CoA <=> trans-Hexadec-2-enoyl-CoA + H2O (R04738, EC 4.2.1.17). Catalysed by 3-hydroxyacyl-CoA dehydrogenase / enoyl-CoA hydratase / 3-hydroxybutyryl-CoA epimerase: fadJ (IS519_05955); 3-hydroxyacyl-CoA dehydrogenase / enoyl-CoA hydratase / 3-hydroxybutyryl-CoA epimerase / enoyl-CoA isomerase: fadB (IS519_10565), fadB (IS519_20115).
Step 3: (S)-3-Hydroxyhexadecanoyl-CoA <=> 3-Oxopalmitoyl-CoA. (S)-3-Hydroxyhexadecanoyl-CoA + NAD+ <=> 3-Oxopalmitoyl-CoA + NADH + H+ (R04737, EC 1.1.1.35). Catalysed by 3-hydroxyacyl-CoA dehydrogenase / enoyl-CoA hydratase / 3-hydroxybutyryl-CoA epimerase: fadJ; 3-hydroxyacyl-CoA dehydrogenase / enoyl-CoA hydratase / 3-hydroxybutyryl-CoA epimerase / enoyl-CoA isomerase: fadB.
Step 4: 3-Oxopalmitoyl-CoA <=> Tetradecanoyl-CoA + Acetyl-CoA. Tetradecanoyl-CoA + Acetyl-CoA <=> CoA + 3-Oxopalmitoyl-CoA (R03991, EC 2.3.1.16). Catalysed by acetyl-CoA acyltransferase: fadI (IS519_05960), fadA (IS519_10560), fadA (IS519_20120).
Step 5: Tetradecanoyl-CoA => trans-Tetradec-2-enoyl-CoA. Tetradecanoyl-CoA + FAD <=> trans-Tetradec-2-enoyl-CoA + FADH2 (R03990, EC 1.3.99.-). Catalysed by acyl-CoA dehydrogenase: IS519_04085, fadE.
Step 6: trans-Tetradec-2-enoyl-CoA <=> (S)-3-Hydroxytetradecanoyl-CoA. (S)-3-Hydroxytetradecanoyl-CoA <=> trans-Tetradec-2-enoyl-CoA + H2O (R04740, EC 4.2.1.17). Catalysed by 3-hydroxyacyl-CoA dehydrogenase / enoyl-CoA hydratase / 3-hydroxybutyryl-CoA epimerase: fadJ; 3-hydroxyacyl-CoA dehydrogenase / enoyl-CoA hydratase / 3-hydroxybutyryl-CoA epimerase / enoyl-CoA isomerase: fadB.
Step 7: (S)-3-Hydroxytetradecanoyl-CoA <=> 3-Oxotetradecanoyl-CoA. (S)-3-Hydroxytetradecanoyl-CoA + NAD+ <=> 3-Oxotetradecanoyl-CoA + NADH (R04739, EC 1.1.1.35). Catalysed by 3-hydroxyacyl-CoA dehydrogenase / enoyl-CoA hydratase / 3-hydroxybutyryl-CoA epimerase: fadJ; 3-hydroxyacyl-CoA dehydrogenase / enoyl-CoA hydratase / 3-hydroxybutyryl-CoA epimerase / enoyl-CoA isomerase: fadB.
Step 8: 3-Oxotetradecanoyl-CoA <=> Lauroyl-CoA + Acetyl-CoA. Lauroyl-CoA + Acetyl-CoA <=> CoA + 3-Oxotetradecanoyl-CoA (R03858, EC 2.3.1.16). Catalysed by acetyl-CoA acyltransferase: fadI, fadA.
Step 9: Lauroyl-CoA => 2-trans-Dodecenoyl-CoA. Lauroyl-CoA + FAD <=> 2-trans-Dodecenoyl-CoA + FADH2 (R03857, EC 1.3.99.-). Catalysed by acyl-CoA dehydrogenase: IS519_04085, fadE.
Step 10: 2-trans-Dodecenoyl-CoA <=> (S)-3-Hydroxydodecanoyl-CoA. (S)-3-Hydroxydodecanoyl-CoA <=> 2-trans-Dodecenoyl-CoA + H2O (R04170, EC 4.2.1.17). Catalysed by 3-hydroxyacyl-CoA dehydrogenase / enoyl-CoA hydratase / 3-hydroxybutyryl-CoA epimerase: fadJ; 3-hydroxyacyl-CoA dehydrogenase / enoyl-CoA hydratase / 3-hydroxybutyryl-CoA epimerase / enoyl-CoA isomerase: fadB.
Step 11: (S)-3-Hydroxydodecanoyl-CoA <=> 3-Oxododecanoyl-CoA. (S)-3-Hydroxydodecanoyl-CoA + NAD+ <=> 3-Oxododecanoyl-CoA + NADH + H+ (R04741, EC 1.1.1.35). Catalysed by 3-hydroxyacyl-CoA dehydrogenase / enoyl-CoA hydratase / 3-hydroxybutyryl-CoA epimerase: fadJ; 3-hydroxyacyl-CoA dehydrogenase / enoyl-CoA hydratase / 3-hydroxybutyryl-CoA epimerase / enoyl-CoA isomerase: fadB.
Step 12: 3-Oxododecanoyl-CoA <=> Decanoyl-CoA + Acetyl-CoA. Decanoyl-CoA + Acetyl-CoA <=> CoA + 3-Oxododecanoyl-CoA (R04742, EC 2.3.1.16). Catalysed by acetyl-CoA acyltransferase: fadI, fadA.
Step 13: Decanoyl-CoA => trans-Dec-2-enoyl-CoA. Decanoyl-CoA + FAD <=> trans-Dec-2-enoyl-CoA + FADH2 (R04754, EC 1.3.99.-). Catalysed by acyl-CoA dehydrogenase: IS519_04085, fadE.
Step 14: trans-Dec-2-enoyl-CoA <=> (S)-Hydroxydecanoyl-CoA. (S)-Hydroxydecanoyl-CoA <=> trans-Dec-2-enoyl-CoA + H2O (R04744, EC 4.2.1.17). Catalysed by 3-hydroxyacyl-CoA dehydrogenase / enoyl-CoA hydratase / 3-hydroxybutyryl-CoA epimerase: fadJ; 3-hydroxyacyl-CoA dehydrogenase / enoyl-CoA hydratase / 3-hydroxybutyryl-CoA epimerase / enoyl-CoA isomerase: fadB.
Step 15: (S)-Hydroxydecanoyl-CoA <=> 3-Oxodecanoyl-CoA. Reaction R04743. No gene is listed for this step.
Step 16: 3-Oxodecanoyl-CoA <=> Octanoyl-CoA + Acetyl-CoA. Octanoyl-CoA + Acetyl-CoA <=> CoA + 3-Oxodecanoyl-CoA (R03778, EC 2.3.1.16). Catalysed by acetyl-CoA acyltransferase: fadI, fadA.
Step 17: Octanoyl-CoA => trans-Oct-2-enoyl-CoA. Octanoyl-CoA + FAD <=> trans-Oct-2-enoyl-CoA + FADH2 (R03777, EC 1.3.99.-). Catalysed by acyl-CoA dehydrogenase: IS519_04085, fadE.
Step 18: trans-Oct-2-enoyl-CoA <=> (S)-3-Hydroxyoctanoyl-CoA. (S)-3-Hydroxyoctanoyl-CoA <=> trans-Oct-2-enoyl-CoA + H2O (R04746, EC 4.2.1.17). Catalysed by 3-hydroxyacyl-CoA dehydrogenase / enoyl-CoA hydratase / 3-hydroxybutyryl-CoA epimerase: fadJ; 3-hydroxyacyl-CoA dehydrogenase / enoyl-CoA hydratase / 3-hydroxybutyryl-CoA epimerase / enoyl-CoA isomerase: fadB.
Step 19: (S)-3-Hydroxyoctanoyl-CoA <=> 3-Oxooctanoyl-CoA. (S)-3-Hydroxyoctanoyl-CoA + NAD+ <=> 3-Oxooctanoyl-CoA + NADH + H+ (R04745, EC 1.1.1.35). Catalysed by 3-hydroxyacyl-CoA dehydrogenase / enoyl-CoA hydratase / 3-hydroxybutyryl-CoA epimerase: fadJ; 3-hydroxyacyl-CoA dehydrogenase / enoyl-CoA hydratase / 3-hydroxybutyryl-CoA epimerase / enoyl-CoA isomerase: fadB.
Step 20: 3-Oxooctanoyl-CoA <=> Hexanoyl-CoA + Acetyl-CoA. Hexanoyl-CoA + Acetyl-CoA <=> CoA + 3-Oxooctanoyl-CoA (R04747, EC 2.3.1.16). Catalysed by acetyl-CoA acyltransferase: fadI, fadA.
Step 21: Hexanoyl-CoA => trans-Hex-2-enoyl-CoA. Hexanoyl-CoA + FAD <=> trans-Hex-2-enoyl-CoA + FADH2 (R04751, EC 1.3.99.-). Catalysed by acyl-CoA dehydrogenase: IS519_04085, fadE.
Step 22: trans-Hex-2-enoyl-CoA <=> (S)-Hydroxyhexanoyl-CoA. (S)-Hydroxyhexanoyl-CoA <=> trans-Hex-2-enoyl-CoA + H2O (R04749, EC 4.2.1.17). Catalysed by 3-hydroxyacyl-CoA dehydrogenase / enoyl-CoA hydratase / 3-hydroxybutyryl-CoA epimerase: fadJ; 3-hydroxyacyl-CoA dehydrogenase / enoyl-CoA hydratase / 3-hydroxybutyryl-CoA epimerase / enoyl-CoA isomerase: fadB.
Step 23: (S)-Hydroxyhexanoyl-CoA <=> 3-Oxohexanoyl-CoA. (S)-Hydroxyhexanoyl-CoA + NAD+ <=> 3-Oxohexanoyl-CoA + NADH + H+ (R04748, EC 1.1.1.35). Catalysed by 3-hydroxyacyl-CoA dehydrogenase / enoyl-CoA hydratase / 3-hydroxybutyryl-CoA epimerase: fadJ; 3-hydroxyacyl-CoA dehydrogenase / enoyl-CoA hydratase / 3-hydroxybutyryl-CoA epimerase / enoyl-CoA isomerase: fadB.
Step 24: 3-Oxohexanoyl-CoA <=> Butanoyl-CoA + Acetyl-CoA. Acetyl-CoA + Butanoyl-CoA <=> CoA + 3-Oxohexanoyl-CoA (R01177, EC 2.3.1.16, 2.3.1.9). Catalysed by acetyl-CoA C-acetyltransferase: IS519_20550; acetyl-CoA acyltransferase: fadI, fadA.
Step 25: Butanoyl-CoA <=> Crotonoyl-CoA. Butanoyl-CoA + FAD <=> FADH2 + Crotonoyl-CoA (R01175, EC 1.3.99.-). Catalysed by acyl-CoA dehydrogenase: IS519_04085, fadE.
Step 26: Crotonoyl-CoA <=> (S)-3-Hydroxybutanoyl-CoA. (S)-3-Hydroxybutanoyl-CoA <=> Crotonoyl-CoA + H2O (R03026, EC 4.2.1.17). Catalysed by 3-hydroxyacyl-CoA dehydrogenase / enoyl-CoA hydratase / 3-hydroxybutyryl-CoA epimerase: fadJ; 3-hydroxyacyl-CoA dehydrogenase / enoyl-CoA hydratase / 3-hydroxybutyryl-CoA epimerase / enoyl-CoA isomerase: fadB.
Step 27: (S)-3-Hydroxybutanoyl-CoA <=> Acetoacetyl-CoA. (S)-3-Hydroxybutanoyl-CoA + NAD+ <=> Acetoacetyl-CoA + NADH + H+ (R01975, EC 1.1.1.35). Catalysed by 3-hydroxyacyl-CoA dehydrogenase / enoyl-CoA hydratase / 3-hydroxybutyryl-CoA epimerase: fadJ; 3-hydroxyacyl-CoA dehydrogenase / enoyl-CoA hydratase / 3-hydroxybutyryl-CoA epimerase / enoyl-CoA isomerase: fadB.
Step 28: Acetoacetyl-CoA <=> Acetyl-CoA. 2 Acetyl-CoA <=> CoA + Acetoacetyl-CoA (R00238, EC 2.3.1.16, 2.3.1.9). Catalysed by acetyl-CoA C-acetyltransferase: IS519_20550; acetyl-CoA acyltransferase: fadI, fadA.

Fatty acid biosynthesis, initiation (module M00082, complete in this genome)
Step 1: Acetyl-CoA => Malonyl-CoA. ATP + Acetyl-CoA + HCO3- <=> ADP + Orthophosphate + Malonyl-CoA (R00742, EC 6.4.1.2). Catalysed by acetyl-CoA carboxylase, biotin carboxylase subunit: accC (IS519_11445); acetyl-CoA carboxylase carboxyl transferase subunit alpha: accA (IS519_14545); acetyl-CoA carboxylase carboxyl transferase subunit beta: IS519_03635, IS519_15250; acetyl-CoA carboxylase biotin carboxyl carrier protein: IS519_11450.
Step 2: Malonyl-CoA => Malonyl-[acyl-carrier protein]. Malonyl-CoA + Acyl-carrier protein <=> CoA + Malonyl-[acyl-carrier protein] (R01626, EC 2.3.1.39). Catalysed by [acyl-carrier-protein] S-malonyltransferase: fabD (IS519_15790).
Step 3: From the substrate of step 1: Acetyl-CoA => Acetyl-[acyl-carrier protein]. Reaction R01624. No gene is listed for this step.
Step 4: Acetyl-[acyl-carrier protein] + Malonyl-[acyl-carrier protein] => Acetoacetyl-[acp]. Reaction R04355 (IS519_06400, fabB, IS519_06415, fabF), as in step 1 of module M00083.
* Alternative to steps 3-4: Acetyl-CoA + Malonyl-[acyl-carrier protein] => Acetoacetyl-[acp]. Acetyl-CoA + Malonyl-[acyl-carrier protein] <=> Acetoacetyl-[acp] + CoA + CO2 (R10707, EC 2.3.1.180). Catalysed by 3-oxoacyl-[acyl-carrier-protein] synthase III: IS519_15785, IS519_21835.

Further reactions
* Hexadecanoic acid => Palmitoyl-CoA. ATP + Hexadecanoic acid + CoA <=> AMP + Palmitoyl-CoA + Diphosphate (R01280, EC 6.2.1.3). Catalysed by long-chain-fatty-acid---CoA ligase: IS519_08380, IS519_13890, fadD (IS519_15130), IS519_21850.
* Hexadecanoyl-[acp] => 3-Oxostearoyl-[acp]. Hexadecanoyl-[acp] + Malonyl-[acyl-carrier protein] <=> 3-Oxostearoyl-[acp] + Acyl-carrier protein + CO2 (R07762, EC 2.3.1.179, 2.3.1.41). Catalysed by 3-oxoacyl-[acyl-carrier-protein] synthase I: IS519_06400, fabB; 3-oxoacyl-[acyl-carrier-protein] synthase II: IS519_06415, fabF.
* 3-Oxostearoyl-[acp] => (3R)-3-Hydroxyoctadecanoyl-[acyl-carrier protein]. 3-Oxostearoyl-[acp] + NADPH + H+ <=> (3R)-3-Hydroxyoctadecanoyl-[acyl-carrier protein] + NADP+ (R07763, EC 1.1.1.100). Catalysed by 3-oxoacyl-[acyl-carrier protein] reductase: IS519_00795, fabG.
* (3R)-3-Hydroxyoctadecanoyl-[acyl-carrier protein] => (2E)-Octadecenoyl-[acp]. (3R)-3-Hydroxyoctadecanoyl-[acyl-carrier protein] <=> (2E)-Octadecenoyl-[acp] + H2O (R07764, EC 2.3.1.-, 4.2.1.-). Catalysed by 3-hydroxyacyl-[acyl-carrier-protein] dehydratase: fabZ.
* Links Stearoyl-CoA and Oleoyl-CoA. Stearoyl-CoA + 2 Ferrocytochrome b5 + Oxygen + 2 H+ <=> Oleoyl-CoA + 2 Ferricytochrome b5 + 2 H2O (R02222, EC 1.14.19.1). Catalysed by stearoyl-CoA desaturase (Delta-9 desaturase): IS519_21080.

Modules complete in this genome
* beta-Oxidation, acyl-CoA synthesis (M00086)
* Fatty acid biosynthesis, initiation (M00082)
* Fatty acid biosynthesis, elongation (M00083)
* beta-Oxidation (M00087)

Related pathways
* Citrate cycle (TCA cycle)
